# Cardiolipin Biosynthesis CL(14:0/i-15:0/18:2(9Z,11Z)/i-21:0) (SMP0277754)

Organism: Mus musculus
Category: Metabolite Pathway / Metabolic

## Summary
Cardiolipin (CL) is an important component of the inner mitochondrial membrane where it constitutes about 20% of the total lipid composition. It is essential for the optimal function of numerous enzymes that are involved in mitochondrial energy metabolism (Wikipedia). Cardiolipin biosynthesis occurs mainly in the mitochondria, but there also exists an alternative synthesis route for CDP-diacylglycerol that takes place in the endoplasmic reticulum. This second route may supplement this pathway. All membrane-localized enzymes are coloured dark green in the image. First, dihydroxyacetone phosphate (or glycerone phosphate) from glycolysis is used by the cytosolic enzyme glycerol-3-phosphate dehydrogenase [NAD(+)] to synthesize sn-glycerol 3-phosphate. Second, the mitochondrial outer membrane enzyme glycerol-3-phosphate acyltransferase esterifies an acyl-group to the sn-1 position of sn-glycerol 3-phosphate to form 1-acyl-sn-glycerol 3-phosphate (lysophosphatidic acid or LPA). Third, the enzyme 1-acyl-sn-glycerol-3-phosphate acyltransferase converts LPA into phosphatidic acid (PA or 1,2-diacyl-sn-glycerol 3-phosphate) by esterifying an acyl-group to the sn-2 position of the glycerol backbone. PA is then transferred to the inner mitochondrial membrane to continue cardiolipin synthesis. Fourth, magnesium-dependent phosphatidate cytidylyltransferase catalyzes the conversion of PA into CDP-diacylglycerol. Fifth, CDP-diacylglycerol--glycerol-3-phosphate 3-phosphatidyltransferase synthesizes phosphatidylglycerophosphate (PGP). Sixth, phosphatidylglycerophosphatase and protein-tyrosine phosphatase dephosphorylates PGP to form phosphatidylglycerol (PG). Last, cardiolipin synthase catalyzes the synthesis of cardiolipin by transferring a phosphatidyl group from a second CDP-diacylglycerol to PG. It requires a divalent metal cation cofactor.

## References
PMID 3027100, PMID 3755721, PMID 3015943, PMID 1721057, PMID 16682971, PMID 16141072